Transport in Enterococcus mundtii QU 25 QU25
Subsystem of EMBL GEMs Enterococcus mundtii QU 25 QU25, a genome-scale metabolic model of Enterococcus mundtii QU 25 QU25. It holds 101 reactions and 110 genes.
The model file names no subsystems; reactions are grouped by the subsystem or pathway that their identifiers have in BiGG, VMH, KEGG or MetaCyc, so a group may be only a fragment of its pathway.

- H+ [extracellular space] + 2 Hydroxymethyl phenol [extracellular space] <-> H+ [cytosol] + 2 Hydroxymethyl phenol [cytosol]. 2  hydroxymethyl phenol transport inout via proton symport, no gene assigned.
- H+ [extracellular space] + 2-Phosphoglycolate [extracellular space] <-> 2-Phosphoglycolate [cytosol] + H+ [cytosol]. 2 Phosphoglycolate transport inout via proton symport, no gene assigned.
- 4-Hydroxy-L-threonine [extracellular space] <-> 4-Hydroxy-L-threonine [periplasm]. 4-hydroxy-L-threonine transport, no gene assigned.
- H+ [extracellular space] + 6-Phospho-D-gluconate [extracellular space] <-> 6-Phospho-D-gluconate [cytosol] + H+ [cytosol]. 6 Phospho D gluconate transport inout via proton symport, no gene assigned.
- L Arabinitol [extracellular space] <-> L Arabinitol [cytosol]. L arabinitol transport via passive diffusion, no gene assigned.
- 4-Aminobenzoate [extracellular space] <-> 4-Aminobenzoate [cytosol]. 4 aminobenzoate extracellular to cytosol, no gene assigned.
- Putrescine [cytosol] + Agmatine [periplasm] <-> Agmatine [cytosol] + Putrescine [periplasm]. Agmatine/putrescine antiporter (periplasm), encoded by WP_010734312.1.
- ATP [cytosol] + H2O [cytosol] + L-Arabinose [extracellular space] -> ADP [cytosol] + L-Arabinose [cytosol] + H+ [cytosol] + Phosphate [cytosol]. L-arabinose transport via ABC system (EC 3.6.3.17), encoded by WP_010735283.1 and WP_010735284.1 and WP_010735285.1.
- L-Arabinose [extracellular space] + H+ [extracellular space] <-> L-Arabinose [cytosol] + H+ [cytosol]. L-arabinose transport via proton symport, no gene assigned.
- Phosphoenolpyruvate [cytosol] + Arbutin [extracellular space] -> Arbutin 6-phosphate [cytosol] + Pyruvate [cytosol]. Arbutin transport via PEPPyr PTS, encoded by EM4838_RS03895 and ptsP and WP_023520148.1.
- L-Aspartate [extracellular space] + H+ [extracellular space] <-> L-Aspartate [cytosol] + H+ [cytosol]. L aspartate reversible transport via proton symport, encoded by WP_010736497.1.
- Beta-Alanine [extracellular space] + H+ [extracellular space] -> Beta-Alanine [cytosol] + H+ [cytosol]. Beta Alanine transport in via proton symport, encoded by WP_010734731.1.
- ATP [cytosol] + Cadmium [cytosol] + H2O [cytosol] -> ADP [cytosol] + H+ [cytosol] + Phosphate [cytosol] + Cadmium [extracellular space]. Cadmium transport out via ABC system (EC 3.6.3.46), encoded by WP_023519423.1 or WP_023519984.1.
- Phosphoenolpyruvate [cytosol] + Cellobiose [extracellular space] -> Pyruvate [periplasm] + 6pgg c [cytosol]. Cellobiose transport via PEP:Pyr PTS, encoded by WP_010735034.1.
- ATP [cytosol] + H2O [cytosol] + Choline [extracellular space] -> ADP [cytosol] + Choline [cytosol] + H+ [cytosol] + Phosphate [cytosol]. Choline transport via ABC system, encoded by (WP_023519498.1 and WP_023519499.1) or (EM4838_RS15325 and EM4838_RS15320 and WP_023518953.1 and WP_041684348.1).
- H+ [cytosol] + 2 Chloride [extracellular space] <-> 2 Chloride [cytosol] + H+ [extracellular space]. Chloride transport via proton antiport (2:1) (periplasm), no gene assigned.
- ATP [cytosol] + H2O [cytosol] + Co2+ [extracellular space] -> ADP [cytosol] + Co2+ [cytosol] + H+ [cytosol] + Phosphate [cytosol]. Cobalt transport via ABC system, encoded by WP_010734446.1 and WP_010734448.1 and WP_023518903.1.
- CoA [extracellular space] <-> CoA [cytosol]. COAt, no gene assigned.
- ATP [cytosol] + H2O [cytosol] + L-Carnitine [extracellular space] -> ADP [cytosol] + L-Carnitine [cytosol] + H+ [cytosol] + Phosphate [cytosol]. L-carnitine transport via ABC system, encoded by (WP_023519498.1 and WP_023519499.1) or (EM4838_RS15325 and EM4838_RS15320 and WP_023518953.1 and WP_041684348.1).
- ATP [cytosol] + Cu2+ [cytosol] + H2O [cytosol] -> ADP [cytosol] + H+ [cytosol] + Phosphate [cytosol] + Cu2+ [extracellular space]. Copper export via ATPase (EC 3.6.3.4), encoded by WP_010734989.1 or WP_023519982.1 or WP_041684467.1.
- Cytidine [extracellular space] + H+ [extracellular space] -> Cytidine [cytosol] + H+ [cytosol]. Cytidine transport in via proton symport, encoded by WP_023519682.1.
- D-Alanine [extracellular space] + H+ [extracellular space] <-> D-Alanine [cytosol] + H+ [cytosol]. D-alanine transport via proton symport, encoded by WP_010734731.1 or WP_023519175.1.
- Dodecanoate (n-C12:0) [periplasm] + H+ [periplasm] -> Dodecanoate (n-C12:0) [cytosol] + H+ [cytosol]. Dodecanoate transport via proton symport, no gene assigned.
- H+ [extracellular space] + Dextrin [extracellular space] -> H+ [cytosol] + Dextrin [cytosol]. Dextrin transport in via proton symport, no gene assigned.
- Dihydroxyacetone [extracellular space] <-> Dihydroxyacetone [cytosol]. Dihydroxyacetone transport via facilitated diffusion, no gene assigned.
- ATP [cytosol] + H2O [cytosol] + Cys-Gly [extracellular space] -> ADP [cytosol] + Cys-Gly [cytosol] + H+ [cytosol] + Phosphate [cytosol]. Dipeptide transport via ABC system  cgly, encoded by EM4838_RS02235 and EM4838_RS02255 and EM4838_RS02250 and WP_023519216.1.
- H+ [extracellular space] + D-Serine [extracellular space] <-> H+ [cytosol] + D-Serine [cytosol]. D-serine transport via proton symport, encoded by WP_010734731.1 or WP_023519175.1.
- Ethanolamine [extracellular space] + H+ [extracellular space] -> Ethanolamine [cytosol] + H+ [cytosol]. Ethanolamine transport inout via proton symport, encoded by WP_023520155.1.
- ATP [cytosol] + H2O [cytosol] + Fe2+ [extracellular space] -> ADP [cytosol] + Fe2+ [cytosol] + H+ [cytosol] + Phosphate [cytosol]. Iron (II) transport via ABC system, encoded by ychF or WP_023519571.1.
- Fe3+ [extracellular space] -> Fe3+ [cytosol]. Ferric iron uptake, plasma membrane, no gene assigned.
- Phosphoenolpyruvate [cytosol] + D-Fructose [extracellular space] -> D-Fructose 1-phosphate [cytosol] + Pyruvate [cytosol]. D-fructose transport via PEP:Pyr PTS, encoded by WP_010735259.1 or (EM4838_RS13740 and WP_023519754.1) or (WP_023519754.1 and WP_080674314.1) or (EM4838_RS03895 and WP_010735259.1 and ptsP).
- Fumarate [extracellular space] + H+ [extracellular space] <-> Fumarate [cytosol] + H+ [cytosol]. Fumarate reversible transport via symport, no gene assigned.
- D-Galacturonate [extracellular space] + H+ [extracellular space] <-> D-Galacturonate [cytosol] + H+ [cytosol]. D-galacturonate transport via proton symport, reversible, encoded by WP_023519001.1.
- ATP [cytosol] + H2O [cytosol] + Gamma-butyrobetaine [extracellular space] -> ADP [cytosol] + Gamma-butyrobetaine [cytosol] + H+ [cytosol] + Phosphate [cytosol]. Gamma butyrobetaine transport in via ABC system, encoded by EM4838_RS15325 and EM4838_RS15320 and WP_023518953.1 and WP_041684348.1.
- H+ [extracellular space] + D Gluconate [extracellular space] -> H+ [cytosol] + D Gluconate [cytosol]. D gluconate transport via proton symport, no gene assigned.
- Phosphoenolpyruvate [cytosol] + D-Glucose [extracellular space] -> D-Glucose 6-phosphate [cytosol] + Pyruvate [cytosol]. D-glucose transport via PEP:Pyr PTS, encoded by EM4838_RS03895 and ptsP and WP_023519062.1.
- D-Glucuronate [extracellular space] + H+ [extracellular space] <-> D-Glucuronate [cytosol] + H+ [cytosol]. D-glucuronate transport via proton symport, reversible, encoded by WP_023519001.1.
- ATP [cytosol] + H2O [cytosol] + L-Glutamine [extracellular space] -> ADP [cytosol] + L-Glutamine [cytosol] + H+ [cytosol] + Phosphate [cytosol]. L-glutamine transport via ABC system (EC 3.6.3.21), encoded by EM4838_RS05895 and WP_023519563.1 and WP_023519564.1 and WP_023519565.1.
- ATP [cytosol] + H2O [cytosol] + L-Glutamate [extracellular space] -> ADP [cytosol] + L-Glutamate [cytosol] + H+ [cytosol] + Phosphate [cytosol]. L-glutamate transport via ABC system (EC 3.6.3.21), encoded by WP_019723724.1 and WP_023518936.1.
- L-Glutamate [extracellular space] + H+ [extracellular space] <-> L-Glutamate [cytosol] + H+ [cytosol]. L glutamate transport via proton symport  reversible, encoded by WP_010736497.1.
- L-Glutamate [extracellular space] + Sodium [extracellular space] -> L-Glutamate [cytosol] + Sodium [cytosol]. Na+/glutamate symport, encoded by WP_010736497.1 or EM4838_RS07455.
- ATP [cytosol] + H2O [cytosol] + Glycine betaine [extracellular space] -> ADP [cytosol] + Glycine betaine [cytosol] + H+ [cytosol] + Phosphate [cytosol]. Glycine betaine transport via ABC system, encoded by (WP_023519498.1 and WP_023519499.1) or (EM4838_RS15325 and EM4838_RS15320 and WP_023518953.1 and WP_041684348.1).
- ATP [cytosol] + H2O [cytosol] + Glycerol 3-phosphate [extracellular space] -> ADP [cytosol] + Glycerol 3-phosphate [cytosol] + H+ [cytosol] + Phosphate [cytosol]. Sn-Glycerol 3-phosphate transport via ABC system (EC 3.6.3.20), encoded by EM4838_RS11785 and WP_023519438.1 and WP_023519718.1.
- Glycerol [extracellular space] -> Glycerol [cytosol]. Glycerol transport via uniport (facilitated diffusion), encoded by EM4838_RS00715.
- H+ [periplasm] + Hexadecanoate (n-C16:0) [periplasm] -> H+ [cytosol] + Hexadecanoate (n-C16:0) [cytosol]. Hexadecanoate transport via proton symport, encoded by WP_010734388.1.
- H+ [extracellular space] + L-Histidine [extracellular space] <-> H+ [cytosol] + L-Histidine [cytosol]. L histidine reversible transport via proton symport, encoded by WP_010734731.1.
- H+ [extracellular space] + 4-Hydroxyphenylacetate [extracellular space] <-> H+ [cytosol] + 4-Hydroxyphenylacetate [cytosol]. Ydroxyphenylacetate transport in via proton symporter, no gene assigned.
- H+ [extracellular space] + Hydroquinone [extracellular space] <-> H+ [cytosol] + Hydroquinone [cytosol]. Hydroquinone transport inout via proton symport, no gene assigned.
- Indole 3 acetaldehyde [cytosol] <-> Indole 3 acetaldehyde [extracellular space]. Indoleacetaldehyde transport  extracellular, no gene assigned.
- H+ [extracellular space] + L-Isoleucine [extracellular space] <-> H+ [cytosol] + L-Isoleucine [cytosol]. L isoleucine reversible transport via proton symport, encoded by WP_023518935.1.
- ATP [cytosol] + H2O [cytosol] + Potassium [extracellular space] -> ADP [cytosol] + H+ [cytosol] + Potassium [cytosol] + Phosphate [cytosol]. Potassium ABC transporter (EC 3.6.3.12), encoded by WP_023519889.1 and WP_023519890.1 and WP_023519891.1.
- Phosphoenolpyruvate [cytosol] + Lactose [extracellular space] -> Pyruvate [cytosol] + Lactose-6-phosphate [cytosol]. Lactose transport via PEP:Pyr PTS, encoded by EM4838_RS07840 and WP_023519824.1.
- ATP [cytosol] + H2O [cytosol] + Lactose [extracellular space] -> ADP [cytosol] + H+ [cytosol] + Lactose [cytosol] + Phosphate [cytosol]. Lactose transport via ABC system (import), encoded by WP_010735826.1 and EM4838_RS04635 and WP_041684286.1.
- H+ [extracellular space] + L-Leucine [extracellular space] <-> H+ [cytosol] + L-Leucine [cytosol]. L leucine reversible transport via proton symport, encoded by WP_023518935.1.
- L-Malate [extracellular space] + Sodium [extracellular space] -> L-Malate [cytosol] + Sodium [cytosol]. Namalate symporter, encoded by WP_010734811.1.
- ATP [cytosol] + H2O [cytosol] + Maltose [extracellular space] -> ADP [cytosol] + H+ [cytosol] + Maltose [cytosol] + Phosphate [cytosol]. Maltose transport via ABC system (EC 3.6.3.19), encoded by WP_010735424.1 and WP_010735425.1 and WP_023519691.1.
- ATP [cytosol] + H2O [cytosol] + Maltoheptaose [extracellular space] -> ADP [cytosol] + H+ [cytosol] + Maltoheptaose [cytosol] + Phosphate [cytosol]. MALTHPabc, no gene assigned.
- Phosphoenolpyruvate [cytosol] + Maltose [extracellular space] -> Maltose 6'-phosphate [cytosol] + Pyruvate [cytosol]. Maltose transport via PEP:Pyr PTS, encoded by EM4838_RS03895 and ptsP and EM4838_RS00990.
- H+ [extracellular space] + D-Mannose 1-phosphate [extracellular space] <-> H+ [cytosol] + D-Mannose 1-phosphate [cytosol]. MAN1P transport inout via proton symport, no gene assigned.
- H+ [extracellular space] + D-Mannose 6-phosphate [extracellular space] <-> H+ [cytosol] + D-Mannose 6-phosphate [cytosol]. MAN6P transport inout via proton symport, no gene assigned.
- Phosphoenolpyruvate [cytosol] + D-Mannose [extracellular space] -> D-Mannose 6-phosphate [cytosol] + Pyruvate [cytosol]. D-mannose transport via PEP:Pyr PTS, encoded by EM4838_RS11960 or (EM4838_RS03895 and EM4838_RS11960 and ptsP).
- ATP [cytosol] + H2O [cytosol] + L-Methionine [extracellular space] -> ADP [cytosol] + H+ [cytosol] + L-Methionine [cytosol] + Phosphate [cytosol]. L-methionine transport via ABC system, encoded by (WP_010734633.1 and EM4838_RS11395 and WP_023520252.1) or (EM4838_RS10835 and WP_023520128.1 and WP_023520129.1).
- ATP [cytosol] + H2O [cytosol] + L Methionine S oxide [extracellular space] -> ADP [cytosol] + H+ [cytosol] + Phosphate [cytosol] + L Methionine S oxide [cytosol]. L methionine S oxide transport via ABC system, encoded by WP_010734633.1 and EM4838_RS11395 and WP_023520252.1.
- ATP [cytosol] + H2O [cytosol] + L methionine R oxide [extracellular space] -> ADP [cytosol] + H+ [cytosol] + Phosphate [cytosol] + L methionine R oxide [cytosol]. L methionine R oxide transport via ABC system, encoded by WP_010734633.1 and EM4838_RS11395 and WP_023520252.1.
- ATP [cytosol] + H2O [cytosol] + Magnesium [extracellular space] -> ADP [cytosol] + H+ [cytosol] + Magnesium [cytosol] + Phosphate [cytosol]. Magnesium transport via ABC system (EC 3.6.3.2), encoded by EM4838_RS03405.
- Magnesium [extracellular space] -> Magnesium [cytosol]. Magnesium transport in/out via permease (no H+), encoded by WP_010734260.1.
- ATP [cytosol] + H2O [cytosol] + Mn2+ [extracellular space] -> ADP [cytosol] + H+ [cytosol] + Mn2+ [cytosol] + Phosphate [cytosol]. Manganese transport via ABC system (EC 3.6.3.35), encoded by WP_023519085.1 or (EM4838_RS01925 and WP_023519178.1 and WP_023520085.1).
- Phosphoenolpyruvate [cytosol] + D-Mannitol [extracellular space] -> D-Mannitol 1-phosphate [cytosol] + Pyruvate [cytosol]. Mannitol transport via PEP:Pyr PTS, encoded by EM4838_RS03895 and ptsP and WP_023520281.1.
- H+ [extracellular space] + Mn2+ [extracellular space] -> H+ [cytosol] + Mn2+ [cytosol]. Manganese transport in via proton symport, encoded by EM4838_RS09545.
- Sodium [cytosol] + 2 H+ [extracellular space] -> 2 H+ [cytosol] + Sodium [extracellular space]. Sodium proton antiporter (H:NA is 2), encoded by WP_010735759.1.
- H+ [extracellular space] + Nitrite [extracellular space] <-> H+ [cytosol] + Nitrite [cytosol]. Nitrite transport in via proton symport, reversible, encoded by EM4838_RS15030.
- H+ [periplasm] + Undecaprenyl diphosphate galactose-rhamnose-mannose-abequose-acetyl [cytosol] -> H+ [cytosol] + Undecaprenyl diphosphate galactose-rhamnose-mannose-abequose-acetyl [periplasm]. O-antigen unit (O5) translocase, no gene assigned.
- Undecaprenyl diphosphate galactose-rhamnose-mannose-abequose-acetyl [periplasm] -> Undecaprenyl diphosphate galactose-rhamnose-mannose-abequose-acetyl [extracellular space]. O-antigen unit (O5) translocase, no gene assigned.
- H+ [periplasm] + Octadecanoate (n-C18:0) [periplasm] -> H+ [cytosol] + Octadecanoate (n-C18:0) [cytosol]. Octadecanoate transport via proton symport, no gene assigned.
- H+ [periplasm] + Octadecenoate (n-C18:1) [periplasm] -> H+ [cytosol] + Octadecenoate (n-C18:1) [cytosol]. Octadecenoate transport via proton symport, no gene assigned.
- H+ [extracellular space] + L-Phenylalanine [extracellular space] <-> H+ [cytosol] + L-Phenylalanine [cytosol]. L phenylalanine reversible transport via proton symport, encoded by WP_010734731.1.
- ATP [cytosol] + H2O [cytosol] + Phosphate [extracellular space] -> ADP [cytosol] + H+ [cytosol] + 2 Phosphate [cytosol]. Phosphate transport via ABC system (EC 3.6.3.27), encoded by pstB or (WP_010734916.1 and WP_010734919.1 and pstB and WP_023520028.1 and WP_023520029.1).
- ATP [cytosol] + H2O [cytosol] + L-Proline [extracellular space] -> ADP [cytosol] + H+ [cytosol] + Phosphate [cytosol] + L-Proline [cytosol]. L-proline transport via ABC system, encoded by (WP_023519498.1 and WP_023519499.1) or (EM4838_RS15325 and EM4838_RS15320 and WP_023518953.1 and WP_041684348.1).
- Quinate [extracellular space] <-> Quinate [periplasm]. QUINtex, no gene assigned.
- ATP [cytosol] + H2O [cytosol] + D-Ribose [extracellular space] -> ADP [cytosol] + H+ [cytosol] + Phosphate [cytosol] + D-Ribose [cytosol]. D-ribose transport via ABC system (EC 3.6.3.17), encoded by (WP_010736651.1 and rbsD) or (EM4838_RS13690 and WP_023520548.1 and WP_023520549.1).
- H+ [extracellular space] + Riboflavin [extracellular space] -> H+ [cytosol] + Riboflavin [cytosol]. Riboflavin transport in via proton symport, encoded by EM4838_RS04945.
- Phosphoenolpyruvate [cytosol] + Salicin [extracellular space] -> Pyruvate [cytosol] + Salicin 6-phosphate [cytosol]. Salicin transport via PEP:Pyr PTS, encoded by EM4838_RS03895 and ptsP and WP_023520148.1.
- H+ [extracellular space] + L-Serine [extracellular space] <-> H+ [cytosol] + L-Serine [cytosol]. L serine reversible transport via proton symport, encoded by WP_010734731.1 or WP_023519175.1.
- H+ [extracellular space] + Sulfate [extracellular space] -> H+ [cytosol] + Sulfate [cytosol]. Sulfate transport in via proton symport, encoded by WP_023519344.1.
- ATP [cytosol] + H2O [cytosol] + Spermidine [extracellular space] -> ADP [cytosol] + H+ [cytosol] + Phosphate [cytosol] + Spermidine [cytosol]. Spermidine transport via ABC system (EC 3.6.3.31), encoded by EM4838_RS10545 and WP_019723761.1 and WP_019723762.1 and WP_023520096.1.
- Sulfur [extracellular space] <-> Sulfur [cytosol]. Sulfur diffusion, spontaneous (no gene).
- Phosphoenolpyruvate [cytosol] + Sucrose [extracellular space] -> Pyruvate [cytosol] + Sucrose 6-phosphate [cytosol]. Sucrose transport via PEP:Pyr PTS, encoded by WP_023520431.1 or (EM4838_RS03895 and ptsP and WP_023520117.1).
- H+ [extracellular space] + Thymidine [extracellular space] -> H+ [cytosol] + Thymidine [cytosol]. Thymidine transport in via proton symport, encoded by WP_023519682.1.
- H+ [extracellular space] + Thymine [extracellular space] <-> H+ [cytosol] + Thymine [cytosol]. Thymine transport inout via proton symport, no gene assigned.
- H+ [extracellular space] + L-Tryptophan [extracellular space] <-> H+ [cytosol] + L-Tryptophan [cytosol]. L tryptophan reversible transport via proton symport, encoded by WP_010734731.1.
- H+ [extracellular space] + L-Tyrosine [extracellular space] <-> H+ [cytosol] + L-Tyrosine [cytosol]. L tyrosine reversible transport via proton symport, encoded by WP_010734731.1.
- H+ [extracellular space] + Uracil [extracellular space] -> H+ [cytosol] + Uracil [cytosol]. Uracil transport in via proton symport, encoded by EM4838_RS06325.
- H+ [extracellular space] + Urate [extracellular space] <-> H+ [cytosol] + Urate [cytosol]. Urate permease, encoded by EM4838_RS05450.
- H+ [extracellular space] + L-Valine [extracellular space] <-> H+ [cytosol] + L-Valine [cytosol]. L valine reversible transport via proton symport, encoded by WP_023518935.1.
- H+ [extracellular space] + Xanthine [extracellular space] -> H+ [cytosol] + Xanthine [cytosol]. Xanthine transport in via proton symport, encoded by EM4838_RS05450.
- ATP [cytosol] + H2O [cytosol] + D-Xylose [extracellular space] -> ADP [cytosol] + H+ [cytosol] + Phosphate [cytosol] + D-Xylose [cytosol]. D-xylose transport via ABC system, encoded by WP_010735032.1 and mmsB and WP_023519956.1.
- ATP [cytosol] + H2O [cytosol] + Zinc [extracellular space] -> ADP [cytosol] + H+ [cytosol] + Phosphate [cytosol] + Zinc [cytosol]. Zinc transport via ABC system (EC 3.6.3.5), encoded by WP_023519085.1 or (EM4838_RS13395 and EM4838_RS13390 and WP_023520511.1) or (EM4838_RS01925 and WP_023519178.1 and WP_023520085.1).
- ATP [cytosol] + Calcium [cytosol] + H2O [cytosol] -> ADP [cytosol] + H+ [cytosol] + Phosphate [cytosol] + Calcium [extracellular space]. Calcium efflux  via ABC system (EC 3.6.3, 3.6.3.8), encoded by WP_023518955.1.
- Calcium [extracellular space] + Citrate [extracellular space] + H+ [extracellular space] -> Calcium [cytosol] + Citrate [cytosol] + H+ [cytosol]. Citrate transport in via Ca complex, encoded by WP_023519915.1.
- Formate [extracellular space] + H+ [extracellular space] -> Formate [cytosol] + H+ [cytosol]. Formate transport in via proton symport, encoded by EM4838_RS15030.
- Formate [cytosol] + H+ [extracellular space] -> H+ [cytosol] + Formate [extracellular space]. Formate transport out via proton antiport, encoded by EM4838_RS15030.